thiazole component of thiamine diphosphate biosynthesis II in an organism or community that the file does not name
Subsystem of miBC2022_Adlercreutzia_murintestinalis_DSM112345-draft (thh32/MiMiC2), a genome-scale metabolic model of an organism or community that the file does not name. It holds 3 reactions and 3 genes.

1. 1-Deoxy-D-xylulose-5-phosphate pyruvate-lyase (carboxylating) (rxn03909_c0), EC 2.2.1.7, 4.1.3.37
   Pyruvate + H+ + Glyceraldehyde3-phosphate -> CO2 + 1-deoxy-D-xylulose5-phosphate  (cytosol)
   Genes: NODE_3_length_125687_cov_15.087445_98729_100597

2. RXN-9787 (rxn25837_c0), EC 2.8.1.7
   L-Cysteine + a [ThiI sulfur-carrier protein]-L-cysteine -> L-Alanine + a ThiI persulfide  (cytosol)
   Genes: NODE_17_length_55302_cov_15.237284_4812_5993 or NODE_1_length_149582_cov_16.118143_50598_51761

3. RXN-9788 (rxn25838_c0), EC 2.8.1.7
   2 Reducedferredoxin + a ThiI persulfide + Adenylated-ThiS-Proteins -> AMP + 2 Oxidizedferredoxin + a [ThiI sulfur-carrier protein]-L-cysteine + C-terminal Gly-NH-CH(2)-C(O)SH residue  (cytosol)
   Genes: NODE_17_length_55302_cov_15.237284_4812_5993 or NODE_1_length_149582_cov_16.118143_50598_51761

Genes: NODE_3_length_125687_cov_15.087445_98729_100597, NODE_17_length_55302_cov_15.237284_4812_5993, NODE_1_length_149582_cov_16.118143_50598_51761